A KEGG organism pathway
Organism: Mycobacteroides abscessus subsp. massiliense GO 06 (Prokaryotes > Bacteria > Actinomycetota > Mycobacteroides)
Derived from the reference map by orthology, which does not show that the pathway is active here.

[Genes]
  MYCMA_0215: endonuclease III [K10773; EC 3.2.2.-, 4.2.99.18]
  MYCMA_1803: uracil-DNA glycosylase [K03648; EC 3.2.2.27]
  MYCMA_0280: adenine glycosylase [K03575; EC 3.2.2.31]
  MYCMA_1267: 3-methyladenine DNA glycosylase [K03652; EC 3.2.2.21]
  MYCMA_0549: DNA lyase [K10563; EC 3.2.2.23, 4.2.99.18]
  MYCMA_1787: 5-hydroxymethyluracil DNA glycosylase [K10563; EC 3.2.2.23, 4.2.99.18]
  MYCMA_0864: DNA glycosylase [K05522; EC 3.2.2.-, 4.2.99.18]
  MYCMA_2596: DNA glycosylase [K05522; EC 3.2.2.-, 4.2.99.18]
  MYCMA_1255: DNA-3-methyladenine glycosylase [K13529; EC 3.2.2.21]
  MYCMA_0713: DNA-3-methyladenine glycosylase [K01246; EC 3.2.2.20]
  MYCMA_2025: exodeoxyribonuclease III [K01142; EC 3.1.11.2]
  MYCMA_2331: exodeoxyribonuclease III [K01142; EC 3.1.11.2]
  MYCMA_1414: DNA polymerase I [K02335; EC 2.7.7.7]
  MYCMA_1844: NAD-dependent DNA ligase LigA [K01972; EC 6.5.1.2]

The pathway described above: Base excision repair - Mycobacteroides abscessus subsp. massiliense GO 06
KEGG pathway mmv03410
Class: Genetic Information Processing > Replication and repair
